One subsystem of YT_bin_39_pep (JianfengLiu1/Biohydrogen_GEMs_iMeta), a genome-scale metabolic model of an organism or community that the file does not name: 4 reactions and 3 genes.
The model file names no subsystems; reactions are grouped by the subsystem or pathway that their identifiers have in BiGG, VMH, KEGG or MetaCyc, so a group may be only a fragment of its pathway.

- Beta D-Galactose [extracellular space] + H+ [extracellular space] → Beta D-Galactose [cytosol] + H+ [cytosol]. GALt2_3, no gene assigned.
- H+ [extracellular space] + Sodium [extracellular space] → H+ [cytosol] + Sodium [cytosol]. NAt6, encoded by YT_bin_39_GM001370.
- H+ [extracellular space] + D-Sorbitol [extracellular space] → H+ [cytosol] + D-Sorbitol [cytosol]. D sorbitol transport in via proton symport, encoded by YT_bin_39_GM001889.
- Sodium [extracellular space] + Phosphate [extracellular space] → Sodium [cytosol] + Phosphate [cytosol]. Major Facilitator(MFS) TCDB:2.A.1.14.6, encoded by YT_bin_39_GM001976.

Genes: YT_bin_39_GM001370, YT_bin_39_GM001889, YT_bin_39_GM001976

Subsystem: Secondary transporters